AGORA2 Helicobacter pylori UM045: Folate metabolism
Organism: Helicobacter pylori UM045
26 reactions and 22 genes.
Reactions are grouped by the subsystem they have in other AGORA2 strains.

1. 4-amino-4-deoxychorismate synthase (ADCS), EC 2.6.1.85
   chorismate + L-glutamine => 4-amino-4-deoxychorismate + L-glutamate  (cytoplasm)
   Genes: 1287065.3.1535_21.peg or 1287065.3.495_22.peg

2. 4-aminobenzoate synthase (ADCL), EC 4.1.3.38
   4-amino-4-deoxychorismate => 4-Aminobenzoate + H+ + Pyruvate  (cytoplasm)
   Genes: 1287065.3.495_22.peg

3. dihydropteroate synthase (DHPS), EC 2.5.1.15
   2-Amino-4-hydroxy-6-hydroxymethyl-7,8-dihydropteridine + 4-Aminobenzoate => Dihydropteroate + H2O  (cytoplasm)
   Genes: WP_024118328.1 or H268_RS0105815 or WP_024118103.1

4. dihydrofolate synthase (DHFS), EC 6.3.2.12
   ATP + Dihydropteroate + L-glutamate => ADP + 7,8-Dihydrofolate + H+ + phosphate  (cytoplasm)
   Genes: 1287065.3.122_11_19.peg

5. dihydrofolate reductase (DHFOR2), EC 1.5.1.3
   7,8-Dihydrofolate + NADP+ <=> Folate + NADPH  (cytoplasm)
   Genes: H268_RS0105815

6. Dihydrofolate Reductase (DHFR), EC 1.5.1.3
   7,8-Dihydrofolate + H+ + NADPH <=> NADP+ + 5,6,7,8-Tetrahydrofolate  (cytoplasm)
   Genes: 1287065.3.1142_13.peg

7. 5-Formyltetrahydrofolate:L-glutamate N-formiminotransferase (5MTHFGLUNFT)
   5-formyltetrahydrofolate(2-) + L-glutamate <=> H+ + N-Formyl-L-glutamate + 5,6,7,8-Tetrahydrofolate  (cytoplasm)
   Genes: WP_024118002.1 or H268_RS0103570

8. TetrahydrofolateL-glutamate gamma-ligase (ADP-forming) (FPGS_tm), EC 6.3.2.17
   ATP + L-glutamate + 5,6,7,8-Tetrahydrofolate => ADP + H+ + phosphate + Tetrahydrofolyl-[Glu](2)  (cytoplasm)
   Genes: 1287065.3.122_11_19.peg

9. Glutamate formiminotransferase (EC 2.1.2.5) @ Glutamate formyltransferase (GLUFORT)
   5-Formiminotetrahydrofolate + L-glutamate <=> N-Formimidoyl-L-glutamate + H+ + 5,6,7,8-Tetrahydrofolate  (cytoplasm)
   Genes: H268_RS0103570 or WP_024118002.1

10. Formate:dihydrofolate ligase (ADP-forming) (FDHFL)
   ATP + 7,8-Dihydrofolate + Formate <=> 10-Formyldihydrofolate + ADP + phosphate  (cytoplasm)
   Genes: WP_024118494.1

11. dihydropteroate synthase (FOLD3), EC 2.5.1.15
   2-Amino-4-hydroxy-6-hydroxymethyl-7,8-dihydropteridine diphosphate + 4-Aminobenzoate => Dihydropteroate + Diphosphate  (cytoplasm)
   Genes: 1287065.3.1142_13.peg

12. Folylpolyglutamate Synthetase (10Fthf) (FPGS7), EC 6.3.2.17
   10-Formyltetrahydrofolate + ATP + 4 L-glutamate => 10-formyltetrahydrofolate-[Glu](5) + ADP + 3 H2O + H+ + phosphate  (cytoplasm)
   Genes: H268_RS0100615 and (H268_RS0100615 or WP_024117565.1)

13. Meso-diaminopimelate D-dehydrogenase (DAPMDH), EC 1.4.1.16
   meso-2,6-Diaminoheptanedioate + H2O + NADP+ <=> H+ + L-2-Amino-6-oxopimelate + NADPH + Ammonium  (cytoplasm)
   Genes: 1287065.3.492.peg

14. Dihydroneopterin triphosphate pyrophosphatase (DNTPPA), EC 3.6.1.-
   7,8-dihydroneopterin 3-triphosphate(4-) + H2O => Dihydroneopterin monophosphate + H+ + Diphosphate  (cytoplasm)

15. Dihydroneopterin monophosphate dephosphorylase (DNMPPA), EC 3.6.1.-
   Dihydroneopterin monophosphate + H2O => Dihydroneopterin + phosphate  (cytoplasm)

16. dihydroneopterin aldolase (DHNPA), EC 4.1.2.25
   Dihydroneopterin => 2-Amino-4-hydroxy-6-hydroxymethyl-7,8-dihydropteridine + glycolaldehyde  (cytoplasm)
   Genes: 1287065.3.1394_7.peg or 1287065.3.945_7.peg

17. 2-amino-4-hydroxy-6-hydroxymethyldihydropteridine diphosphokinase (HPPK), EC 2.7.6.3
   2-Amino-4-hydroxy-6-hydroxymethyl-7,8-dihydropteridine + ATP => 2-Amino-4-hydroxy-6-hydroxymethyl-7,8-dihydropteridine diphosphate + AMP + H+  (cytoplasm)
   Genes: 1287065.3.611.peg

18. 5-Formethyltetrahydrofolate Cyclo-Ligase (FTHFCL), EC 6.3.3.2
   5-formyltetrahydrofolate(2-) + ATP => ADP + 5,10-Methenyltetrahydrofolate + phosphate  (cytoplasm)
   Genes: H268_RS0105265 or WP_024118251.1

19. Methenyltetrahydrofolate Cyclohydrolase (MTHFC), EC 3.5.4.9
   H2O + 5,10-Methenyltetrahydrofolate <=> 10-Formyltetrahydrofolate + H+  (cytoplasm)
   Genes: H268_RS0101575 and H268_RS0101575

20. formyltetrahydrofolate deformylase (FTHFD), EC 3.5.1.10
   10-Formyltetrahydrofolate + H2O => Formate + H+ + 5,6,7,8-Tetrahydrofolate  (cytoplasm)
   Genes: H268_RS0101885 or WP_024117742.1

21. Methylenetetrahydrofolate Dehydrogenase (NADP) (MTHFD), EC 1.5.1.5
   5,10-Methylenetetrahydrofolate + NADP+ <=> 5,10-Methenyltetrahydrofolate + NADPH  (cytoplasm)
   Genes: H268_RS0101575 and H268_RS0101575

22. GTP 7, 8-8, 9-Dihydrolase (r0120), EC 3.5.4.16
   GTP + H2O => Formamidopyrimidine nucleoside triphosphate  (cytoplasm)
   Genes: H268_RS0107335

23. Formamidopyrimidine Nucleoside Triphosphate 7, 8-8, 9-Dihydrolase (r0775), EC 3.5.4.16
   Formamidopyrimidine nucleoside triphosphate + H2O => 2,5-Diaminopyrimidine nucleoside triphosphate + Formate + H+  (cytoplasm)
   Genes: H268_RS0107335

24. GTP 7, 8-8, 9-Dihydrolase (r0777), EC 3.5.4.16
   2,5-Diaminopyrimidine nucleoside triphosphate => 2,5-Diamino-6-(5-triphosphoryl-3,4-trihydroxy-2-oxopentyl)- amino-4-oxopyrimidine  (cytoplasm)
   Genes: H268_RS0107335

25. 2-Amino-4-Hydroxy-6- (Erythro-1, 2, 3-Trihydroxypropyl) Dihydropteridine Triphosphate 7, 8-8, 9-Dihydrolase (r0708), EC 3.5.4.16
   7,8-dihydroneopterin 3-triphosphate(4-) + H2O => 2,5-Diamino-6-(5-triphosphoryl-3,4-trihydroxy-2-oxopentyl)- amino-4-oxopyrimidine  (cytoplasm)
   Genes: H268_RS0107335

26. 5-Methyltetrahydrofolate:NAD+ Oxidoreductase / Ec:1.5.1.20 (r0792)
   5-Methyltetrahydrofolate + NAD+ <=> 2 H+ + 5,10-Methylenetetrahydrofolate + NADH  (cytoplasm)

Genes: WP_024118002.1, H268_RS0103570, 1287065.3.495_22.peg, 1287065.3.1535_21.peg, 1287065.3.492.peg, H268_RS0105815, 1287065.3.1142_13.peg, 1287065.3.122_11_19.peg, 1287065.3.1394_7.peg, 1287065.3.945_7.peg, WP_024118328.1, WP_024118103.1, WP_024118494.1, H268_RS0100615, WP_024117565.1, H268_RS0105265, WP_024118251.1, H268_RS0101885, WP_024117742.1, 1287065.3.611.peg, H268_RS0101575, H268_RS0107335